One subsystem of AGORA2 Escherichia coli O104 H4 str 11 4632 C5, a genome-scale metabolic model of Escherichia coli O104 H4 str 11 4632 C5, version 2.01: 1159 reactions (part 3 of 5).

455. beta-glucuronidase reaction product export Dihydroxyvoriconazole, periplasmatic
   Dihydroxyvoriconazole [cytosol] -> Dihydroxyvoriconazole [periplasm]

456. Dihydroxyvoriconazole diffusion extracellular to periplasm
   Dihydroxyvoriconazole [extracellular space] <-> Dihydroxyvoriconazole [periplasm]

457. 2-deoxy-D-ribose diffusion extracellular to periplasm
   2-deoxy-D-ribose [extracellular space] <-> 2-deoxy-D-ribose [periplasm]

458. Deoxyribose transport via ABC system, periplasmatic
   ATP [cytosol] + 2-deoxy-D-ribose [periplasm] + H2O [cytosol] -> ADP [cytosol] + 2-deoxy-D-ribose [cytosol] + H+ [cytosol] + phosphate [cytosol]

459. Deoxyuridine diffusion extracellular to periplasm
   Deoxyuridine [extracellular space] <-> Deoxyuridine [periplasm]

460. deoxyuridine transport in via proton symport, periplasmatic
   Deoxyuridine [periplasm] + H+ [periplasm] -> Deoxyuridine [cytosol] + H+ [cytosol]

461. Dextrorphan O-Glucuronide diffusion extracellular to periplasm
   Dextrorphan O-Glucuronide [extracellular space] <-> Dextrorphan O-Glucuronide [periplasm]

462. Glucuronate transport in via proton symport Dextrorphan O-Glucuronide, periplasmatic
   Dextrorphan O-Glucuronide [periplasm] + H+ [periplasm] -> Dextrorphan O-Glucuronide [cytosol] + H+ [cytosol]

463. beta-glucuronidase reaction product export Dextrorphan, periplasmatic
   Dextrorphan [cytosol] -> Dextrorphan [periplasm]

464. Dextrorphan diffusion extracellular to periplasm
   Dextrorphan [extracellular space] <-> Dextrorphan [periplasm]

465. Efavirenz Glucuronide diffusion extracellular to periplasm
   Efavirenz Glucuronide [extracellular space] <-> Efavirenz Glucuronide [periplasm]

466. Glucuronate transport in via proton symport Efavirenz Glucuronide, periplasmatic
   Efavirenz Glucuronide [periplasm] + H+ [periplasm] -> Efavirenz Glucuronide [cytosol] + H+ [cytosol]

467. beta-glucuronidase reaction product export Efavirenz, periplasmatic
   Efavirenz [cytosol] -> Efavirenz [periplasm]

468. Efavirenz diffusion extracellular to periplasm
   Efavirenz [extracellular space] <-> Efavirenz [periplasm]

469. Eltrombopag Glucuronide (M2) diffusion extracellular to periplasm
   Eltrombopag Glucuronide (M2) [extracellular space] <-> Eltrombopag Glucuronide (M2) [periplasm]

470. Glucuronate transport in via proton symport Eltrombopag Glucuronide (M2), periplasmatic
   Eltrombopag Glucuronide (M2) [periplasm] + H+ [periplasm] -> Eltrombopag Glucuronide (M2) [cytosol] + H+ [cytosol]

471. Eltrombopag M3 (Glucuronide Conjugate) diffusion extracellular to periplasm
   Eltrombopag M3 (Glucuronide Conjugate) [extracellular space] <-> Eltrombopag M3 (Glucuronide Conjugate) [periplasm]

472. Glucuronate transport in via proton symport Eltrombopag M3 (Glucuronide Conjugate), periplasmatic
   Eltrombopag M3 (Glucuronide Conjugate) [periplasm] + H+ [periplasm] -> Eltrombopag M3 (Glucuronide Conjugate) [cytosol] + H+ [cytosol]

473. Eltrombopag M4 (Glucuronide Conjugate) diffusion extracellular to periplasm
   Eltrombopag M4 (Glucuronide Conjugate) [extracellular space] <-> Eltrombopag M4 (Glucuronide Conjugate) [periplasm]

474. Glucuronate transport in via proton symport Eltrombopag M4 (Glucuronide Conjugate), periplasmatic
   Eltrombopag M4 (Glucuronide Conjugate) [periplasm] + H+ [periplasm] -> Eltrombopag M4 (Glucuronide Conjugate) [cytosol] + H+ [cytosol]

475. beta-glucuronidase reaction product export Eltrombopag, periplasmatic
   Eltrombopag [cytosol] -> Eltrombopag [periplasm]

476. Eltrombopag diffusion extracellular to periplasm
   Eltrombopag [extracellular space] <-> Eltrombopag [periplasm]

477. 17beta-estradiol 3-glucosiduronic acid diffusion extracellular to periplasm
   17beta-estradiol 3-glucosiduronic acid [extracellular space] <-> 17beta-estradiol 3-glucosiduronic acid [periplasm]

478. Glucuronate transport in via proton symport estradiol-17-glucuronide, periplasmatic
   17beta-estradiol 3-glucosiduronic acid [periplasm] + H+ [periplasm] -> 17beta-estradiol 3-glucosiduronic acid [cytosol] + H+ [cytosol]

479. beta-glucuronidase reaction product export estradiol, periplasmatic
   Estradiol c [cytosol] -> Estradiol c [periplasm]

480. estradiol diffusion extracellular to periplasm
   Estradiol c [extracellular space] <-> Estradiol c [periplasm]

481. 16-Glucuronide-estriol diffusion extracellular to periplasm
   16-Glucuronide-estriol [extracellular space] <-> 16-Glucuronide-estriol [periplasm]

482. Glucuronate transport in via proton symport estriol-16-glucuronide, periplasmatic
   16-Glucuronide-estriol [periplasm] + H+ [periplasm] -> 16-Glucuronide-estriol [cytosol] + H+ [cytosol]

483. beta-glucuronidase reaction product export estriol, periplasmatic
   Estriol c [cytosol] -> Estriol c [periplasm]

484. estriol diffusion extracellular to periplasm
   Estriol c [extracellular space] <-> Estriol c [periplasm]

485. estrone 3-glucosiduronic acid diffusion extracellular to periplasm
   estrone 3-glucosiduronic acid [extracellular space] <-> estrone 3-glucosiduronic acid [periplasm]

486. Glucuronate transport in via proton symport Estrone-3-glucuronide, periplasmatic
   estrone 3-glucosiduronic acid [periplasm] + H+ [periplasm] -> estrone 3-glucosiduronic acid [cytosol] + H+ [cytosol]

487. estrone diffusion extracellular to periplasm
   Estrone cytosol [extracellular space] <-> Estrone cytosol [periplasm]

488. beta-glucuronidase reaction product export estrone, periplasmatic
   Estrone cytosol [cytosol] -> Estrone cytosol [periplasm]

489. etha[c] diffusion extracellular to periplasm
   Ethanolamine [extracellular space] <-> Ethanolamine [periplasm]

490. Ethanolamine transport in via proton symport, periplasmatic
   Ethanolamine [periplasm] + H+ [periplasm] -> Ethanolamine [cytosol] + H+ [cytosol]

491. ethanesulfonate diffusion extracellular to periplasm
   ethanesulfonate [extracellular space] <-> ethanesulfonate [periplasm]

492. ethanesulfonate transport via ABC system, periplasmatic
   ATP [cytosol] + ethanesulfonate [periplasm] + H2O [cytosol] -> ADP [cytosol] + ethanesulfonate [cytosol] + H+ [cytosol] + phosphate [cytosol]

493. ethanol diffusion extracellular to periplasm
   Ethanol [extracellular space] <-> Ethanol [periplasm]

494. ethanol reversible transport via proton symport, periplasmatic
   Ethanol [periplasm] + H+ [periplasm] <-> Ethanol [cytosol] + H+ [cytosol]

495. Ezetimibe Glucuronide diffusion extracellular to periplasm
   Ezetimibe Glucuronide [extracellular space] <-> Ezetimibe Glucuronide [periplasm]

496. Glucuronate transport in via proton symport Ezetimibe Glucuronide, periplasmatic
   Ezetimibe Glucuronide [periplasm] + H+ [periplasm] -> Ezetimibe Glucuronide [cytosol] + H+ [cytosol]

497. beta-glucuronidase reaction product export Ezetimibe, periplasmatic
   Ezetimibe [cytosol] -> Ezetimibe [periplasm]

498. Ezetimibe diffusion extracellular to periplasm
   Ezetimibe [extracellular space] <-> Ezetimibe [periplasm]

499. formaldehyde diffusion extracellular to periplasm
   formaldehyde [extracellular space] <-> formaldehyde [periplasm]

500. Free Diffusion, periplasmatic
   formaldehyde [periplasm] <-> formaldehyde [cytosol]

501. 5-Fluorocytosine diffusion extracellular to periplasm
   5-Fluorocytosine [extracellular space] <-> 5-Fluorocytosine [periplasm]

502. 5-fluorocytosine transport via Faciliated Diffusion, periplasmatic
   5-Fluorocytosine [periplasm] <-> 5-Fluorocytosine [cytosol]

503. Fe2+ diffusion extracellular to periplasm
   Fe2+ [extracellular space] <-> Fe2+ [periplasm]

504. iron (II) transport via ABC system, periplasmatic
   ATP [cytosol] + Fe2+ [periplasm] + H2O [cytosol] -> ADP [cytosol] + Fe2+ [cytosol] + H+ [cytosol] + phosphate [cytosol]

505. Fe3+ diffusion extracellular to periplasm
   Fe3+ [extracellular space] <-> Fe3+ [periplasm]

506. iron (III) transport via ABC system, periplasmatic, EC 3.6.3.30
   ATP [cytosol] + Fe3+ [periplasm] + H2O [cytosol] -> ADP [cytosol] + Fe3+ [cytosol] + H+ [cytosol] + phosphate [cytosol]

507. iron III transport, periplasmatic
   Fe3+ [periplasm] -> Fe3+ [cytosol]

508. Ferrichrome diffusion extracellular to periplasm
   Ferrichrome [extracellular space] <-> Ferrichrome [periplasm]

509. Ferrichrome transport via ABC module, periplasmatic, EC 3.6.3.34
   ATP [cytosol] + Ferrichrome [periplasm] + H2O [cytosol] -> ADP [cytosol] + Ferrichrome [cytosol] + H+ [cytosol] + phosphate [cytosol]

510. Folate secretion, periplasmatic
   Folate [cytosol] -> Folate [periplasm]

511. Folate diffusion extracellular to periplasm
   Folate [extracellular space] <-> Folate [periplasm]

512. Formate diffusion extracellular to periplasm
   Formate [extracellular space] <-> Formate [periplasm]

513. formate transport in via proton symport, periplasmatic
   Formate [periplasm] + H+ [periplasm] <-> Formate [cytosol] + H+ [cytosol]

514. D-Fructuronate diffusion extracellular to periplasm
   D-Fructuronate [extracellular space] <-> D-Fructuronate [periplasm]

515. D-fructuronate transport via proton symport, reversible, periplasmatic
   D-Fructuronate [periplasm] + H+ [periplasm] <-> D-Fructuronate [cytosol] + H+ [cytosol]

516. D-Fructose diffusion extracellular to periplasm
   D-Fructose [extracellular space] <-> D-Fructose [periplasm]

517. D-fructose transport via PEP:Pyr PTS, periplasmatic
   D-Fructose [periplasm] + Phosphoenolpyruvate [cytosol] -> D-Fructose 1-phosphate [cytosol] + Pyruvate [cytosol]

518. L-Fucose 1-phosphate diffusion extracellular to periplasm
   L-Fucose 1-phosphate [extracellular space] <-> L-Fucose 1-phosphate [periplasm]

519. Fucose 1-phosphate transport via phosphate antiport, periplasmatic
   L-Fucose 1-phosphate [periplasm] + 2 phosphate [cytosol] <-> L-Fucose 1-phosphate [cytosol] + 2 phosphate [periplasm]

520. Fumarate diffusion extracellular to periplasm
   Fumarate [extracellular space] <-> Fumarate [periplasm]

521. Fumarate transport via proton symport (2 H), periplasmatic
   Fumarate [periplasm] + 2 H+ [periplasm] -> Fumarate [cytosol] + 2 H+ [cytosol]

522. Fumarate transport via diffusion, periplasmatic
   Fumarate [cytosol] <-> Fumarate [periplasm]

523. fumarate irreversible transport via symport, periplasmatic
   Fumarate [periplasm] + H+ [periplasm] -> Fumarate [cytosol] + H+ [cytosol]

524. fluvstatin-glucuronide diffusion extracellular to periplasm
   fluvstatin-glucuronide [extracellular space] <-> fluvstatin-glucuronide [periplasm]

525. Glucuronate transport in via proton symport fluvstatin-glucuronide, periplasmatic
   fluvstatin-glucuronide [periplasm] + H+ [periplasm] -> fluvstatin-glucuronide [cytosol] + H+ [cytosol]

526. des-isopropyl-dihydro-fluvastatin-tetranor-glucuronide diffusion extracellular to periplasm
   des-isopropyl-dihydro-fluvastatin-tetranor-glucuronide [extracellular space] <-> des-isopropyl-dihydro-fluvastatin-tetranor-glucuronide [periplasm]

527. Glucuronate transport in via proton symport des-isopropyl-dihydro-fluvastatin-tetranor-glucuronide, periplasmatic
   des-isopropyl-dihydro-fluvastatin-tetranor-glucuronide [periplasm] + H+ [periplasm] -> des-isopropyl-dihydro-fluvastatin-tetranor-glucuronide [cytosol] + H+ [cytosol]

528. beta-glucuronidase reaction product export des-isopropyl-dihydro-fluvastatin-tetranor, periplasmatic
   des-isopropyl-dihydro-fluvastatin-tetranor [cytosol] -> des-isopropyl-dihydro-fluvastatin-tetranor [periplasm]

529. des-isopropyl-dihydro-fluvastatin-tetranor diffusion extracellular to periplasm
   des-isopropyl-dihydro-fluvastatin-tetranor [extracellular space] <-> des-isopropyl-dihydro-fluvastatin-tetranor [periplasm]

530. beta-glucuronidase reaction product export fluvastatin, periplasmatic
   fluvastatin [cytosol] -> fluvastatin [periplasm]

531. fluvastatin diffusion extracellular to periplasm
   fluvastatin [extracellular space] <-> fluvastatin [periplasm]

532. D-Glucose 6-phosphate diffusion extracellular to periplasm
   D-Glucose 6-phosphate [extracellular space] <-> D-Glucose 6-phosphate [periplasm]

533. Glucose-6-phosphate transport via phosphate antiport, periplasmatic
   D-Glucose 6-phosphate [periplasm] + 2 phosphate [cytosol] -> D-Glucose 6-phosphate [cytosol] + 2 phosphate [periplasm]

534. D-Galactonate diffusion extracellular to periplasm
   D-Galactonate [extracellular space] <-> D-Galactonate [periplasm]

535. D-galactonate transport via proton symport, reversible, periplasmatic
   D-Galactonate [periplasm] + H+ [periplasm] <-> D-Galactonate [cytosol] + H+ [cytosol]

536. D-Galactarate diffusion extracellular to periplasm
   D-Galactarate [extracellular space] <-> D-Galactarate [periplasm]

537. galactarate transport in via proton symport, periplasmatic
   D-Galactarate [periplasm] + H+ [periplasm] <-> D-Galactarate [cytosol] + H+ [cytosol]

538. galactitol diffusion extracellular to periplasm
   galactitol [extracellular space] <-> galactitol [periplasm]

539. Galactitol transport via PEP:Pyr PTS, periplasmatic
   galactitol [periplasm] + Phosphoenolpyruvate [cytosol] -> Galactitol 1-phosphate [cytosol] + Pyruvate [cytosol]

540. galacturonate transport in via proton symport, periplasmatic
   D-Galacturonate [cytosol] + H+ [cytosol] <-> D-Galacturonate [periplasm] + H+ [periplasm]

541. D-Galacturonate diffusion extracellular to periplasm
   D-Galacturonate [extracellular space] <-> D-Galacturonate [periplasm]

542. D-Galactose diffusion extracellular to periplasm
   D-Galactose [extracellular space] <-> D-Galactose [periplasm]

543. D-galactose transport via ABC system, periplasmatic, EC 3.6.3.17
   ATP [cytosol] + D-Galactose [periplasm] + H2O [cytosol] -> ADP [cytosol] + D-Galactose [cytosol] + H+ [cytosol] + phosphate [cytosol]

544. Galactose Transport (Uniport), periplasmatic
   D-Galactose [periplasm] <-> D-Galactose [cytosol]

545. D-Galactose Transport via Proton Symport, periplasmatic
   D-Galactose [periplasm] + 2 H+ [periplasm] -> D-Galactose [cytosol] + 2 H+ [cytosol]

546. D-Glucosamine diffusion extracellular to periplasm
   D-Glucosamine [extracellular space] <-> D-Glucosamine [periplasm]

547. D-glucosamine transport via PEP:Pyr PTS, periplasmatic
   D-Glucosamine [periplasm] + Phosphoenolpyruvate [cytosol] -> D-Glucosamine 6-phosphate [cytosol] + Pyruvate [cytosol]

548. gamma-butyrobetaine transport, periplasmatic
   gamma-butyrobetaine [cytosol] -> gamma-butyrobetaine [periplasm]

549. Glycocholate diffusion extracellular to periplasm
   glycocholate [extracellular space] <-> glycocholate [periplasm]

550. glucuronide-conjugate of 3-methoxy-acetaminophen diffusion extracellular to periplasm
   glucuronide-conjugate of 3-methoxy-acetaminophen [extracellular space] <-> glucuronide-conjugate of 3-methoxy-acetaminophen [periplasm]

551. Glucuronate transport in via proton symport glucuronide-conjugate of 3-methoxy-acetaminophen, periplasmatic
   glucuronide-conjugate of 3-methoxy-acetaminophen [periplasm] + H+ [periplasm] -> glucuronide-conjugate of 3-methoxy-acetaminophen [cytosol] + H+ [cytosol]

552. D-gluconate diffusion extracellular to periplasm
   D-gluconate [extracellular space] <-> D-gluconate [periplasm]

553. D-gluconate transport via proton symport, reversible, periplasmatic
   D-gluconate [periplasm] + H+ [periplasm] <-> D-gluconate [cytosol] + H+ [cytosol]

554. D-glucarate(2-) diffusion extracellular to periplasm
   D-glucarate(2-) [extracellular space] <-> D-glucarate(2-) [periplasm]

555. glucarate transport in via proton symport, periplasmatic
   D-glucarate(2-) [periplasm] + H+ [periplasm] <-> D-glucarate(2-) [cytosol] + H+ [cytosol]

556. D-glucuronate diffusion extracellular to periplasm
   D-glucuronate [extracellular space] <-> D-glucuronate [periplasm]

557. glucuronate transport in via proton symport, periplasmatic
   D-glucuronate [periplasm] + H+ [periplasm] <-> D-glucuronate [cytosol] + H+ [cytosol]

558. D-glucose diffusion extracellular to periplasm
   D-glucose [extracellular space] <-> D-glucose [periplasm]

559. D-glucose transport via ABC system, periplasmatic, EC 3.6.3.17
   ATP [cytosol] + D-glucose [periplasm] + H2O [cytosol] -> ADP [cytosol] + D-glucose [cytosol] + H+ [cytosol] + phosphate [cytosol]

560. D-glucose transport via PEP:Pyr PTS, periplasmatic
   D-glucose [periplasm] + Phosphoenolpyruvate [cytosol] -> D-Glucose 6-phosphate [cytosol] + Pyruvate [cytosol]

561. D-glucose transport in via proton symport, periplasmatic
   D-glucose [periplasm] + H+ [periplasm] -> D-glucose [cytosol] + H+ [cytosol]

562. L-glutamine diffusion extracellular to periplasm
   L-glutamine [extracellular space] <-> L-glutamine [periplasm]

563. L-glutamine transport via ABC system, periplasmatic, EC 3.6.3.21
   ATP [cytosol] + L-glutamine [periplasm] + H2O [cytosol] -> ADP [cytosol] + L-glutamine [cytosol] + H+ [cytosol] + phosphate [cytosol]

564. L-glutamine reversible transport via proton symport, periplasmatic
   L-glutamine [periplasm] + H+ [periplasm] <-> L-glutamine [cytosol] + H+ [cytosol]

565. Galantamine Glucuronide diffusion extracellular to periplasm
   Galantamine Glucuronide [extracellular space] <-> Galantamine Glucuronide [periplasm]

566. Glucuronate transport in via proton symport Galantamine Glucuronide, periplasmatic
   Galantamine Glucuronide [periplasm] + H+ [periplasm] -> Galantamine Glucuronide [cytosol] + H+ [cytosol]

567. beta-glucuronidase reaction product export Galantamine, periplasmatic
   Galantamine [cytosol] -> Galantamine [periplasm]

568. Galantamine diffusion extracellular to periplasm
   Galantamine [extracellular space] <-> Galantamine [periplasm]

569. L-glutamate diffusion extracellular to periplasm
   L-glutamate [extracellular space] <-> L-glutamate [periplasm]

570. L-glutamate transport via ABC system, periplasmatic, EC 3.6.3.21
   ATP [cytosol] + L-glutamate [periplasm] + H2O [cytosol] -> ADP [cytosol] + L-glutamate [cytosol] + H+ [cytosol] + phosphate [cytosol]

571. L-glutamate transport in via proton symport, periplasmatic
   L-glutamate [periplasm] + H+ [periplasm] -> L-glutamate [cytosol] + H+ [cytosol]

572. Major Facilitator (Mfs) Tcdb:2.A.18.6.3, periplasmatic
   L-glutamate [periplasm] + Sodium [periplasm] -> L-glutamate [cytosol] + Sodium [cytosol]

573. Glycyl-L-asparagine diffusion extracellular to periplasm
   Glycyl-L-asparagine [extracellular space] <-> Glycyl-L-asparagine [periplasm]

574. Glycyl-L-asparagine transport via ABC system, periplasmatic
   ATP [cytosol] + Glycyl-L-asparagine [periplasm] + H2O [cytosol] -> ADP [cytosol] + Glycyl-L-asparagine [cytosol] + H+ [cytosol] + phosphate [cytosol]

575. Glycyl-L-aspartate diffusion extracellular to periplasm
   Glycyl-L-aspartate [extracellular space] <-> Glycyl-L-aspartate [periplasm]

576. Glycyl-L-aspartate transport via ABC system, periplasmatic
   ATP [cytosol] + Glycyl-L-aspartate [periplasm] + H2O [cytosol] -> ADP [cytosol] + Glycyl-L-aspartate [cytosol] + H+ [cytosol] + phosphate [cytosol]

577. glycine betaine diffusion extracellular to periplasm
   glycine betaine [extracellular space] <-> glycine betaine [periplasm]

578. Glycine betaine transport via ABC system, periplasmatic
   ATP [cytosol] + glycine betaine [periplasm] + H2O [cytosol] -> ADP [cytosol] + glycine betaine [cytosol] + H+ [cytosol] + phosphate [cytosol]

579. Glycine betaine transport via proton symport, reversible, periplasmatic
   glycine betaine [periplasm] + H+ [periplasm] <-> glycine betaine [cytosol] + H+ [cytosol]

580. Glycerol 3-phosphate diffusion extracellular to periplasm
   Glycerol 3-phosphate [extracellular space] <-> Glycerol 3-phosphate [periplasm]

581. sn-Glycerol 3-phosphate transport via ABC system, periplasmatic, EC 3.6.3.20
   ATP [cytosol] + Glycerol 3-phosphate [periplasm] + H2O [cytosol] -> ADP [cytosol] + Glycerol 3-phosphate [cytosol] + H+ [cytosol] + phosphate [cytosol]

582. glycerol-3-phosphate transport in via proton symport irreversible, periplasmatic
   Glycerol 3-phosphate [periplasm] + H+ [periplasm] -> Glycerol 3-phosphate [cytosol] + H+ [cytosol]

583. glycolate diffusion extracellular to periplasm
   glycolate [extracellular space] <-> glycolate [periplasm]

584. glycolate transport via proton symport, reversible, periplasmatic
   glycolate [periplasm] + H+ [periplasm] <-> glycolate [cytosol] + H+ [cytosol]

585. Gly-Cys diffusion extracellular to periplasm
   Gly-Cys [extracellular space] <-> Gly-Cys [periplasm]

586. Gly-Cys ABC transporter, periplasmatic
   ATP [cytosol] + Gly-Cys [periplasm] + H2O [cytosol] -> ADP [cytosol] + Gly-Cys [cytosol] + H+ [cytosol] + phosphate [cytosol]

587. Glycerol diffusion extracellular to periplasm
   Glycerol [extracellular space] <-> Glycerol [periplasm]

588. Glycerol Transport via Channel, periplasmatic
   Glycerol [cytosol] <-> Glycerol [periplasm]

589. Glycyl-L-glutamine diffusion extracellular to periplasm
   Glycyl-L-glutamine [extracellular space] <-> Glycyl-L-glutamine [periplasm]

590. Glycyl-L-glutamine transport via ABC system, periplasmatic
   ATP [cytosol] + Glycyl-L-glutamine [periplasm] + H2O [cytosol] -> ADP [cytosol] + Glycyl-L-glutamine [cytosol] + H+ [cytosol] + phosphate [cytosol]

591. Glycyl-L-glutamate diffusion extracellular to periplasm
   Glycyl-L-glutamate [extracellular space] <-> Glycyl-L-glutamate [periplasm]

592. Glycyl-L-glutamate transport via ABC system, periplasmatic
   ATP [cytosol] + Glycyl-L-glutamate [periplasm] + H2O [cytosol] -> ADP [cytosol] + Glycyl-L-glutamate [cytosol] + H+ [cytosol] + phosphate [cytosol]

593. Glycylleucine diffusion extracellular to periplasm
   Glycylleucine [extracellular space] <-> Glycylleucine [periplasm]

594. Transport of Glycylleucine by the Apical Pept1 Amino Acid Transporters, periplasmatic
   Glycylleucine [periplasm] + H+ [periplasm] -> Glycylleucine [cytosol] + H+ [cytosol]

595. Glycyl-L-methionine diffusion extracellular to periplasm
   Glycyl-L-methionine [extracellular space] <-> Glycyl-L-methionine [periplasm]

596. Glycyl-L-methionine transport via ABC system, periplasmatic
   ATP [cytosol] + Glycyl-L-methionine [periplasm] + H2O [cytosol] -> ADP [cytosol] + Glycyl-L-methionine [cytosol] + H+ [cytosol] + phosphate [cytosol]

597. Glycylphenylalanine diffusion extracellular to periplasm
   Glycylphenylalanine [extracellular space] <-> Glycylphenylalanine [periplasm]

598. Glycyl-L-phenylalanine transport via ABC system, periplasmatic
   ATP [cytosol] + Glycylphenylalanine [periplasm] + H2O [cytosol] -> ADP [cytosol] + Glycylphenylalanine [cytosol] + H+ [cytosol] + phosphate [cytosol]

599. Glycylproline diffusion extracellular to periplasm
   Glycylproline [extracellular space] <-> Glycylproline [periplasm]

600. Glycyl-L-proline transport via ABC system, periplasmatic
   ATP [cytosol] + Glycylproline [periplasm] + H2O [cytosol] -> ADP [cytosol] + Glycylproline [cytosol] + H+ [cytosol] + phosphate [cytosol]

601. Glycyl-L-tyrosine diffusion extracellular to periplasm
   Glycyl-L-tyrosine [extracellular space] <-> Glycyl-L-tyrosine [periplasm]

602. Glycyl-L-tyrosine transport via ABC system, periplasmatic
   ATP [cytosol] + Glycyl-L-tyrosine [periplasm] + H2O [cytosol] -> ADP [cytosol] + Glycyl-L-tyrosine [cytosol] + H+ [cytosol] + phosphate [cytosol]

603. Glycine diffusion extracellular to periplasm
   Glycine [extracellular space] <-> Glycine [periplasm]

604. Glycine Reversible Transport via Proton Symport, periplasmatic
   Glycine [periplasm] + H+ [periplasm] <-> Glycine [cytosol] + H+ [cytosol]

605. Gemfibrozil 1-O-Beta-Glucuronide diffusion extracellular to periplasm
   Gemfibrozil 1-O-Beta-Glucuronide [extracellular space] <-> Gemfibrozil 1-O-Beta-Glucuronide [periplasm]

606. Glucuronate transport in via proton symport Gemfibrozil 1-O-Beta-Glucuronide, periplasmatic
   Gemfibrozil 1-O-Beta-Glucuronide [periplasm] + H+ [periplasm] -> Gemfibrozil 1-O-Beta-Glucuronide [cytosol] + H+ [cytosol]

607. M3 Glucuronide diffusion extracellular to periplasm
   M3 Glucuronide [extracellular space] <-> M3 Glucuronide [periplasm]

608. Glucuronate transport in via proton symport M3 Glucuronide, periplasmatic
   M3 Glucuronide [periplasm] + H+ [periplasm] -> M3 Glucuronide [cytosol] + H+ [cytosol]

609. beta-glucuronidase reaction product export Gemfibrozil M3 (Benzoic Acid Metabolite), periplasmatic
   Gemfibrozil M3 (Benzoic Acid Metabolite) [cytosol] -> Gemfibrozil M3 (Benzoic Acid Metabolite) [periplasm]

610. Gemfibrozil M3 (Benzoic Acid Metabolite) diffusion extracellular to periplasm
   Gemfibrozil M3 (Benzoic Acid Metabolite) [extracellular space] <-> Gemfibrozil M3 (Benzoic Acid Metabolite) [periplasm]

611. M2 Glucuronide diffusion extracellular to periplasm
   M2 Glucuronide [extracellular space] <-> M2 Glucuronide [periplasm]

612. Glucuronate transport in via proton symport M2 Glucuronide, periplasmatic
   M2 Glucuronide [periplasm] + H+ [periplasm] -> M2 Glucuronide [cytosol] + H+ [cytosol]

613. beta-glucuronidase reaction product export Gemfibrozil M2 (Benzyl Alcohol Metabolite), periplasmatic
   Gemfibrozil M2 (Benzyl Alcohol Metabolite) [cytosol] -> Gemfibrozil M2 (Benzyl Alcohol Metabolite) [periplasm]

614. Gemfibrozil M2 (Benzyl Alcohol Metabolite) diffusion extracellular to periplasm
   Gemfibrozil M2 (Benzyl Alcohol Metabolite) [extracellular space] <-> Gemfibrozil M2 (Benzyl Alcohol Metabolite) [periplasm]

615. M1 Glucuronide diffusion extracellular to periplasm
   M1 Glucuronide [extracellular space] <-> M1 Glucuronide [periplasm]

616. Glucuronate transport in via proton symport M1 Glucuronide, periplasmatic
   M1 Glucuronide [periplasm] + H+ [periplasm] -> M1 Glucuronide [cytosol] + H+ [cytosol]

617. beta-glucuronidase reaction product export Gemfibrozil M1 (4-Ring Hydroxylated Metabolite), periplasmatic
   Gemfibrozil M1 (4-Ring Hydroxylated Metabolite) [cytosol] -> Gemfibrozil M1 (4-Ring Hydroxylated Metabolite) [periplasm]

618. Gemfibrozil M1 (4-Ring Hydroxylated Metabolite) diffusion extracellular to periplasm
   Gemfibrozil M1 (4-Ring Hydroxylated Metabolite) [extracellular space] <-> Gemfibrozil M1 (4-Ring Hydroxylated Metabolite) [periplasm]

619. beta-glucuronidase reaction product export Gemfibrozil, periplasmatic
   Gemfibrozil [cytosol] -> Gemfibrozil [periplasm]

620. Gemfibrozil diffusion extracellular to periplasm
   Gemfibrozil [extracellular space] <-> Gemfibrozil [periplasm]

621. Guanosine diffusion extracellular to periplasm
   Guanosine [extracellular space] <-> Guanosine [periplasm]

622. Guanosine Transport in via Proton Symport Reversible, periplasmatic
   Guanosine [periplasm] + H+ [periplasm] <-> Guanosine [cytosol] + H+ [cytosol]

623. glucuronide-thiomethyl-acetaminophen conjugate diffusion extracellular to periplasm
   glucuronide-thiomethyl-acetaminophen conjugate [extracellular space] <-> glucuronide-thiomethyl-acetaminophen conjugate [periplasm]

624. Glucuronate transport in via proton symport glucuronide-thiomethyl-acetaminophen conjugate, periplasmatic
   glucuronide-thiomethyl-acetaminophen conjugate [periplasm] + H+ [periplasm] -> glucuronide-thiomethyl-acetaminophen conjugate [cytosol] + H+ [cytosol]

625. Water diffusion extracellular to periplasm
   H2O [extracellular space] <-> H2O [periplasm]

626. H2O Transport via Diffusion, periplasmatic
   H2O [periplasm] <-> H2O [cytosol]

627. hydrogen transport, periplasmatic
   Hydrogen [cytosol] <-> Hydrogen [periplasm]

628. Hydrogen diffusion extracellular to periplasm
   Hydrogen [extracellular space] <-> Hydrogen [periplasm]

629. Hexadecanoate (n-C16:0) diffusion extracellular to periplasm
   Hexadecanoate (n-C16:0) [extracellular space] <-> Hexadecanoate (n-C16:0) [periplasm]

630. Hexadecanoate transport via proton symport, periplasmatic
   H+ [periplasm] + Hexadecanoate (n-C16:0) [periplasm] -> H+ [cytosol] + Hexadecanoate (n-C16:0) [cytosol]

631. hexanesulfonate diffusion extracellular to periplasm
   hexanesulfonate [extracellular space] <-> hexanesulfonate [periplasm]

632. hexanesulfonate transport via ABC system, periplasmatic
   ATP [cytosol] + H2O [cytosol] + hexanesulfonate [periplasm] -> ADP [cytosol] + H+ [cytosol] + hexanesulfonate [cytosol] + phosphate [cytosol]

633. Mercury (Hg+2) ABC transporter, periplasmatic
   ATP [cytosol] + H2O [cytosol] + Hg2+ [cytosol] -> ADP [cytosol] + H+ [cytosol] + Hg2+ [periplasm] + phosphate [cytosol]

634. Hg2+ diffusion extracellular to periplasm
   Hg2+ [extracellular space] <-> Hg2+ [periplasm]

635. L-histidine diffusion extracellular to periplasm
   L-histidine [extracellular space] <-> L-histidine [periplasm]

636. Transport of L-Histidine by Y+ Transporter, periplasmatic
   L-histidine [cytosol] <-> L-histidine [periplasm]

637. L-histidine transport via ABC system, periplasmatic, EC 3.6.3.21
   ATP [cytosol] + H2O [cytosol] + L-histidine [periplasm] -> ADP [cytosol] + H+ [cytosol] + L-histidine [cytosol] + phosphate [cytosol]

638. L histidine transport in via proton symport, periplasmatic
   H+ [periplasm] + L-histidine [periplasm] -> H+ [cytosol] + L-histidine [cytosol]

639. Hesperetin 3,7-Diglucuronide diffusion extracellular to periplasm
   Hesperetin 3,7-Diglucuronide [extracellular space] <-> Hesperetin 3,7-Diglucuronide [periplasm]

640. Glucuronate transport in via proton symport Hesperetin 3 7-Diglucuronide, periplasmatic
   H+ [periplasm] + Hesperetin 3,7-Diglucuronide [periplasm] -> H+ [cytosol] + Hesperetin 3,7-Diglucuronide [cytosol]

641. Hesperetin 3-O-Glucuronide 7-Sulfate diffusion extracellular to periplasm
   Hesperetin 3-O-Glucuronide 7-Sulfate [extracellular space] <-> Hesperetin 3-O-Glucuronide 7-Sulfate [periplasm]

642. Glucuronate transport in via proton symport Hesperetin 3-O-Glucuronide 7-Sulfate, periplasmatic
   H+ [periplasm] + Hesperetin 3-O-Glucuronide 7-Sulfate [periplasm] -> H+ [cytosol] + Hesperetin 3-O-Glucuronide 7-Sulfate [cytosol]

643. Hesperetin 3-O-Glucuronide (Aglycone Of Hesperidin) diffusion extracellular to periplasm
   Hesperetin 3-O-Glucuronide (Aglycone Of Hesperidin) [extracellular space] <-> Hesperetin 3-O-Glucuronide (Aglycone Of Hesperidin) [periplasm]

644. Glucuronate transport in via proton symport Hesperetin 3-O-Glucuronide (Aglycone Of Hesperidin), periplasmatic
   H+ [periplasm] + Hesperetin 3-O-Glucuronide (Aglycone Of Hesperidin) [periplasm] -> H+ [cytosol] + Hesperetin 3-O-Glucuronide (Aglycone Of Hesperidin) [cytosol]

645. beta-glucuronidase reaction product export Hesperetin 3-O-Glucuronide (Aglycone Of Hesperidin), periplasmatic
   Hesperetin 3-O-Glucuronide (Aglycone Of Hesperidin) [cytosol] -> Hesperetin 3-O-Glucuronide (Aglycone Of Hesperidin) [periplasm]

646. beta-glucuronidase reaction product export Hesperetin 3-O-Sulfate, periplasmatic
   Hesperetin 3-O-Sulfate [cytosol] -> Hesperetin 3-O-Sulfate [periplasm]

647. Hesperetin 3-O-Sulfate diffusion extracellular to periplasm
   Hesperetin 3-O-Sulfate [extracellular space] <-> Hesperetin 3-O-Sulfate [periplasm]

648. Hesperetin 7-O-Glucuronide 3-Sulfate diffusion extracellular to periplasm
   Hesperetin 7-O-Glucuronide 3-Sulfate [extracellular space] <-> Hesperetin 7-O-Glucuronide 3-Sulfate [periplasm]

649. Glucuronate transport in via proton symport Hesperetin 7-O-Glucuronide 3-Sulfate, periplasmatic
   H+ [periplasm] + Hesperetin 7-O-Glucuronide 3-Sulfate [periplasm] -> H+ [cytosol] + Hesperetin 7-O-Glucuronide 3-Sulfate [cytosol]

650. Hesperetin 7-O-Glucuronide (Aglycone Of Hesperidin) diffusion extracellular to periplasm
   Hesperetin 7-O-Glucuronide (Aglycone Of Hesperidin) [extracellular space] <-> Hesperetin 7-O-Glucuronide (Aglycone Of Hesperidin) [periplasm]

651. Glucuronate transport in via proton symport Hesperetin 7-O-Glucuronide (Aglycone Of Hesperidin), periplasmatic
   H+ [periplasm] + Hesperetin 7-O-Glucuronide (Aglycone Of Hesperidin) [periplasm] -> H+ [cytosol] + Hesperetin 7-O-Glucuronide (Aglycone Of Hesperidin) [cytosol]

652. beta-glucuronidase reaction product export Hesperetin 7-O-Glucuronide (Aglycone Of Hesperidin), periplasmatic
   Hesperetin 7-O-Glucuronide (Aglycone Of Hesperidin) [cytosol] -> Hesperetin 7-O-Glucuronide (Aglycone Of Hesperidin) [periplasm]

653. beta-glucuronidase reaction product export Hesperetin 7-O-Sulfate, periplasmatic
   Hesperetin 7-O-Sulfate [cytosol] -> Hesperetin 7-O-Sulfate [periplasm]

654. Hesperetin 7-O-Sulfate diffusion extracellular to periplasm
   Hesperetin 7-O-Sulfate [extracellular space] <-> Hesperetin 7-O-Sulfate [periplasm]

655. beta-glucuronidase reaction product export Hesperetin, periplasmatic
   Hesperetin [cytosol] -> Hesperetin [periplasm]

656. Hesperetin diffusion extracellular to periplasm
   Hesperetin [extracellular space] <-> Hesperetin [periplasm]

657. Hypoxanthine diffusion extracellular to periplasm
   Hypoxanthine [extracellular space] <-> Hypoxanthine [periplasm]

658. Hypoxanthine transport irreversible, periplasmatic
   Hypoxanthine [periplasm] -> Hypoxanthine [cytosol]

659. proton diffusion extracellular to periplasm
   H+ [extracellular space] <-> H+ [periplasm]

660. ibuprofen acyl glucuronide diffusion extracellular to periplasm
   ibuprofen acyl glucuronide [extracellular space] <-> ibuprofen acyl glucuronide [periplasm]

661. Glucuronate transport in via proton symport ibuprofen acyl glucuronide, periplasmatic
   H+ [periplasm] + ibuprofen acyl glucuronide [periplasm] -> H+ [cytosol] + ibuprofen acyl glucuronide [cytosol]

662. beta-glucuronidase reaction product export ibuprofen-S, periplasmatic
   ibuprofen-S [cytosol] -> ibuprofen-S [periplasm]

663. ibuprofen-S diffusion extracellular to periplasm
   ibuprofen-S [extracellular space] <-> ibuprofen-S [periplasm]

664. L-Idonate diffusion extracellular to periplasm
   L-Idonate [extracellular space] <-> L-Idonate [periplasm]

665. L-idonate transport via proton symport, reversible, periplasmatic, EC 3.6.3
   H+ [periplasm] + L-Idonate [periplasm] <-> H+ [cytosol] + L-Idonate [cytosol]

666. L-isoleucine diffusion extracellular to periplasm
   L-isoleucine [extracellular space] <-> L-isoleucine [periplasm]

667. L-isoleucine transport via ABC system, periplasmatic
   ATP [cytosol] + H2O [cytosol] + L-isoleucine [periplasm] -> ADP [cytosol] + H+ [cytosol] + L-isoleucine [cytosol] + phosphate [cytosol]

668. L-isoleucine reversible transport via proton symport, periplasmatic
   H+ [periplasm] + L-isoleucine [periplasm] <-> H+ [cytosol] + L-isoleucine [cytosol]

669. Transport of L-Isoleucine  via Sodium Symport, periplasmatic
   L-isoleucine [periplasm] + Sodium [periplasm] -> L-isoleucine [cytosol] + Sodium [cytosol]

670. Indomethacin Glucuronide diffusion extracellular to periplasm
   Indomethacin Glucuronide [extracellular space] <-> Indomethacin Glucuronide [periplasm]

671. Glucuronate transport in via proton symport Indomethacin Glucuronide, periplasmatic
   H+ [periplasm] + Indomethacin Glucuronide [periplasm] -> H+ [cytosol] + Indomethacin Glucuronide [cytosol]

672. beta-glucuronidase reaction product export Indomethacin, periplasmatic
   Indomethacin [cytosol] -> Indomethacin [periplasm]

673. Indomethacin diffusion extracellular to periplasm
   Indomethacin [extracellular space] <-> Indomethacin [periplasm]

674. indole-3-acetate diffusion extracellular to periplasm
   indole-3-acetate [extracellular space] <-> indole-3-acetate [periplasm]

675. Indole-3-acetate transport in via proton symport reversible, periplasmatic
   H+ [periplasm] + indole-3-acetate [periplasm] <-> H+ [cytosol] + indole-3-acetate [cytosol]

676. Indole diffusion extracellular to periplasm
   Indole [extracellular space] <-> Indole [periplasm]

677. Indole transport via proton symport, reversible, periplasmatic
   H+ [periplasm] + Indole [periplasm] <-> H+ [cytosol] + Indole [cytosol]

678. Inosine diffusion extracellular to periplasm
   Inosine [extracellular space] <-> Inosine [periplasm]

679. Inosine Transport in via Proton Symport, Reversible, periplasmatic
   H+ [periplasm] + Inosine [periplasm] <-> H+ [cytosol] + Inosine [cytosol]

680. Indanyl Glucuronide M1 diffusion extracellular to periplasm
   Indanyl Glucuronide M1 [extracellular space] <-> Indanyl Glucuronide M1 [periplasm]

681. Glucuronate transport in via proton symport Indanyl Glucuronide M1, periplasmatic
   H+ [periplasm] + Indanyl Glucuronide M1 [periplasm] -> H+ [cytosol] + Indanyl Glucuronide M1 [cytosol]

682. beta-glucuronidase reaction product export Indinavir, periplasmatic
   Indinavir [cytosol] -> Indinavir [periplasm]

683. Indinavir diffusion extracellular to periplasm
   Indinavir [extracellular space] <-> Indinavir [periplasm]

684. Isethionic acid diffusion extracellular to periplasm
   Isethionic acid [extracellular space] <-> Isethionic acid [periplasm]

685. isethionate transport via ABC system, periplasmatic
   ATP [cytosol] + H2O [cytosol] + Isethionic acid [periplasm] -> ADP [cytosol] + H+ [cytosol] + Isethionic acid [cytosol] + phosphate [cytosol]

686. Isoniazid diffusion extracellular to periplasm
   Isoniazid [extracellular space] <-> Isoniazid [periplasm]

687. Isoniazid permease, periplasmatic
   Isoniazid [periplasm] <-> Isoniazid [cytosol]

688. Isosorbide 5-Mononitrate 2-Beta-D-Glucuronide diffusion extracellular to periplasm
   Isosorbide 5-Mononitrate 2-Beta-D-Glucuronide [extracellular space] <-> Isosorbide 5-Mononitrate 2-Beta-D-Glucuronide [periplasm]

689. Glucuronate transport in via proton symport Isosorbide 5-Mononitrate 2-Beta-D-Glucuronide, periplasmatic
   H+ [periplasm] + Isosorbide 5-Mononitrate 2-Beta-D-Glucuronide [periplasm] -> H+ [cytosol] + Isosorbide 5-Mononitrate 2-Beta-D-Glucuronide [cytosol]

690. beta-glucuronidase reaction product export Isosorbide 5-Mononitrate, periplasmatic
   Isosorbide 5-Mononitrate [cytosol] -> Isosorbide 5-Mononitrate [periplasm]

691. Isosorbide 5-Mononitrate  diffusion extracellular to periplasm
   Isosorbide 5-Mononitrate [extracellular space] <-> Isosorbide 5-Mononitrate [periplasm]

692. Ketoprofen Glucuronide diffusion extracellular to periplasm
   Ketoprofen Glucuronide [extracellular space] <-> Ketoprofen Glucuronide [periplasm]

Subsystem: Transport, periplasmatic